Synthesis and degradation of ketone bodies in Staphylococcus aureus subsp. aureus T0131
Subsystem of Path2Models BMID000000142623, a genome-scale metabolic model of Staphylococcus aureus subsp. aureus T0131. It holds 2 reactions and 3 genes.
The model assigns no subsystems; reactions are grouped by the KEGG pathway of their KEGG reaction, so a group may be only a fragment of its pathway. Arrows are two-way because the pipeline did not curate directions.

1. acetyl-CoA:acetoacetyl-CoA C-acetyltransferase (thioester-hydrolysing, carboxymethyl-forming) (MNXR2982_i), EC 2.3.3.10, 4.1.3.5
   H(+) + CoA + (3S)-3-hydroxy-3-methylglutaryl-CoA(5-) <=> acetoacetyl-CoA(4-) + H2O + acetyl-CoA(4-)  (intracellular)
   Genes: SAT0131_02755

2. Acetyl-CoA:acetyl-CoA C-acetyltransferase (MNXR341_i), EC 2.3.1.16, 2.3.1.9
   CoA + acetoacetyl-CoA(4-) <=> 2 acetyl-CoA(4-)  (intracellular)
   Genes: SAT0131_00361 or SAT0131_00636